AGORA2 Fusobacterium ulcerans ATCC 49185: Glycerophospholipid metabolism (part 1 of 2)
Organism: Fusobacterium ulcerans ATCC 49185
180 reactions and 22 genes.

reaction | equation | compartment | EC | gene rule | PMID
AIHPDCOATA: 14-methyl-hexa-decanoyl-ACP[acyl-carrier-protein] transferase | 14-methyl-hexa-decanoyl-ACP + Coenzyme A <-> acyl carrier protein + fa12coa,Anteiso-C17:0 CoA Anteisoheptadecanoyl-CoA | cytosol | 2.3.1.180 | 469617.3.peg.1255 | -
2MBCOATA: 2-methylbutanoyl-CoA[acyl-carrier-protein] transferase | 2-methylbutanoyl-CoA(4-) + acyl carrier protein <-> 2-methylbutanoyl-ACP,2-methylbutyryl-ACP + Coenzyme A | cytosol | 2.3.1.180 | 469617.3.peg.1255 | -
AIPDCOATA: 12-methyl-tetra-decanoyl-ACP[acyl-carrier-protein] transferase | 12-methyl-tetra-decanoyl-ACP + Coenzyme A <-> acyl carrier protein + fa4coa,Anteiso-C15:0 CoA Anteisopentadecanoyl-CoA | cytosol | 2.3.1.180 | 469617.3.peg.1255 | -
IBCOATA: 2-methylpropionyl-CoA[acyl-carrier-protein] transferase | acyl carrier protein + isobutyryl-CoA(4-) <-> 2-methylpropionyl-ACP,isobutyryl-ACP + Coenzyme A | cytosol | 2.3.1.180 | 469617.3.peg.1255 | -
IHDCOATA: 14-methyl-pentadecanoyl-ACP[acyl-carrier-protein] transferase | 14-methyl-pentadecanoyl-ACP + Coenzyme A <-> acyl carrier protein + fa6coa,Iso-C16:0 CoA Isohexadecanoyl-CoA | cytosol | 2.3.1.180 | 469617.3.peg.1255 | -
IHPDCOATA: 15-methyl-hexa-decanoyl-ACP[acyl-carrier-protein] transferase | 15-methyl-hexa-decanoyl-ACP + Coenzyme A <-> acyl carrier protein + fa11coa, Iso-C17:0 CoA Isoheptadecanoyl-CoA | cytosol | 2.3.1.180 | 469617.3.peg.1255 | -
IPDCOATA: 13-methyl-tetra-decanoyl-ACP[acyl-carrier-protein] transferase | 13-methyl-tetra-decanoyl-ACP + Coenzyme A <-> acyl carrier protein + fa3coa,Iso-C15:0 CoA Isopentadecanoyl-CoA | cytosol | 2.3.1.180 | 469617.3.peg.1255 | -
ITDCOATA: 12-methyl-tridecanoyl-ACP[acyl-carrier-protein] transferase | 12-methyl-tridecanoyl-ACP + Coenzyme A <-> acyl carrier protein + fa1coa,Iso-C14:0 CoA Isotetradecanoyl-CoA | cytosol | 2.3.1.180 | 469617.3.peg.1255 | -
IVCOATA: 3-methylbutanoyl-CoA[acyl-carrier-protein] transferase | acyl carrier protein + Isovaleryl-CoA <-> 3-methylbutanoyl-ACP,isovaleryl-ACP + Coenzyme A | cytosol | 2.3.1.180 | 469617.3.peg.1255 | -
PMTCOATA: hexadecanoyl-ACP[acyl-carrier-protein] transferase | Coenzyme A + Palmitoyl-ACP (n-C16:0ACP) <-> acyl carrier protein + Palmitoyl-CoA (n-C16:0CoA) | cytosol | 2.3.1.180 | 469617.3.peg.1255 | -
STCOATA: stearyl-ACP[acyl-carrier-protein] transferase | Coenzyme A + Octadecanoyl-ACP (n-C18:0ACP) <-> acyl carrier protein + Stearoyl-CoA (n-C18:0CoA) | cytosol | 2.3.1.180 | 469617.3.peg.1255 | -
TDCOATA: tetradecanoyl-ACP[acyl-carrier-protein] transferase | Coenzyme A + Myristoyl-ACP (n-C14:0ACP) <-> acyl carrier protein + Tetradecanoyl-CoA (n-C14:0CoA) | cytosol | 2.3.1.180 | 469617.3.peg.1255 | -
ACOAAGPAT140: myristoyl-1-acylglycerol-3-phosphate O-acyltransferase | 1-tetradecanoyl-sn-glycerol 3-phosphate + Tetradecanoyl-CoA (n-C14:0CoA) -> Coenzyme A + 1,2-ditetradecanoyl-sn-glycerol 3-phosphate | cytosol | 2.3.1.51 | 469617.3.peg.2936 | -
DASYN140: CDP-diacylglycerol synthetase (n-C14:0) | CTP + proton + 1,2-ditetradecanoyl-sn-glycerol 3-phosphate -> CDP-1,2-ditetradecanoylglycerol + Diphosphate | cytosol | 2.7.7.41 | 469617.3.peg.3135 or 469617.3.peg.792 | -
PGSA140: Phosphatidylglycerol synthase (n-C14:0) | CDP-1,2-ditetradecanoylglycerol + Glycerol 3-phosphate -> CMP + proton + Phosphatidylglycerophosphate (ditetradecanoyl, n-C14:0) | cytosol | 2.7.8.5 | 469617.3.peg.164 or 469617.3.peg.791 | -
PGPP140: phosphatidylglycerol phosphate phosphatase (n-C14:0) | Water + Phosphatidylglycerophosphate (ditetradecanoyl, n-C14:0) -> Phosphatidylglycerol (ditetradecanoyl, n-C14:0) + hydrogenphosphate | cytosol | 3.1.3.27 | 469617.3.peg.644 | -
CLPNS140: myristoyl-cardiolipin synthase | 2 Phosphatidylglycerol (ditetradecanoyl, n-C14:0) <-> cardiolipin (tetratetradecanoyl, n-C14:0) + Glycerol | cytosol | 2.7.8.- | 469617.3.peg.2061 | -
CLPNS160: palmitoyl-cardiolipin synthase | 2 Phosphatidylglycerol (dihexadecanoyl, n-C16:0) <-> cardiolipin (tetrahexadecanoyl, n-C16:0) + Glycerol | cytosol | 2.7.8.- | 469617.3.peg.2061 | -
CLPNS180: stearoyl-cardiolipin synthase | 2 Phosphatidylglycerol (dioctadecanoyl, n-C18:0) <-> cardiolipin (tetraoctadecanoyl, n-C18:0) + Glycerol | cytosol | 2.7.8.- | 469617.3.peg.2061 | -
CLPNSAI15: anteisopentadecanoyl-cardiolipin synthase | 2 Phosphatidylglycerol (12-methyl-tetradecanoyl, anteiso-C15) <-> cardiolipin (12-methyl-tetradecanoyl, anteiso-C15) + Glycerol | cytosol | 2.7.8.- | 469617.3.peg.2061 | -
CLPNSAI17: anteisoheptadecanoyl-cardiolipin synthase | 2 Phosphatidylglycerol (14-methyl-hexadecanoyl, anteiso-C17) <-> cardiolipin (14-methyl-hexadecanoyl, anteiso-C17) + Glycerol | cytosol | 2.7.8.- | 469617.3.peg.2061 | -
CLPNSI14: isotetradecanoyl-cardiolipin synthase | 2 Phosphatidylglycerol (12-methyltridecanoyl, iso-C14) <-> cardiolipin (12-methyl-tridecanoyl, iso-C14) + Glycerol | cytosol | 2.7.8.- | 469617.3.peg.2061 | -
CLPNSI15: isopentadecanoyl-cardiolipin synthase | 2 Phosphatidylglycerol (13-methyltetradecanoyl, iso-C15) <-> cardiolipin (13-methyl-tetradecanoyl, iso-C15) + Glycerol | cytosol | 2.7.8.- | 469617.3.peg.2061 | -
CLPNSI16: isohexadecanoyl-cardiolipin synthase | 2 Phosphatidylglycerol (14-methylpentadecanoyl, iso-C16) <-> cardiolipin (14-methyl-pentadecanoyl, iso-C16) + Glycerol | cytosol | 2.7.8.- | 469617.3.peg.2061 | -
CLPNSI17: isoheptadecanoyl-cardiolipin synthase | 2 Phosphatidylglycerol (15-methyl-hexadecanoyl, iso-C17) <-> cardiolipin (15-methyl-hexadecanoyl, iso-C17) + Glycerol | cytosol | 2.7.8.- | 469617.3.peg.2061 | -
GLYCDx: Glycerol dehydrogenase | Glycerol + Nicotinamide adenine dinucleotide -> glycerone + proton + Nicotinamide adenine dinucleotide - reduced | cytosol | 1.1.1.6 | 469617.3.peg.1202 or 469617.3.peg.1266 or 469617.3.peg.3008 | -
GLYK: Glycerol Kinase | ATP + Glycerol -> ADP + Glycerol 3-phosphate + proton | cytosol | 2.7.1.30 | 469617.3.peg.2641 | -
G3PAT120: glycerol-3-phosphate acyltransferase (C12:0) | Dodecanoyl-ACP (n-C12:0ACP) + Glycerol 3-phosphate -> 1-acyl-sn-glycerol 3-phosphate(2-) + acyl carrier protein | cytosol | 2.3.1.15 | 469617.3.peg.1253 and 469617.3.peg.975 | -
AGPAT120: 1-tetradecanoyl-sn-glycerol 3-phosphate O-acyltransferase (n-C12:0) | 1-acyl-sn-glycerol 3-phosphate(2-) + Dodecanoyl-ACP (n-C12:0ACP) -> acyl carrier protein + 1,2-didodecanoyl-sn-glycerol 3-phosphate | cytosol | 2.3.1.51 | 469617.3.peg.2936 | -
DASYN120: CDP-diacylglycerol synthetase (n-C12:0) | CTP + proton + 1,2-didodecanoyl-sn-glycerol 3-phosphate -> CDP-1,2-didodecanoylglycerol + Diphosphate | cytosol | 2.7.7.41 | 469617.3.peg.3135 or 469617.3.peg.792 | -
PGSA120: Phosphatidylglycerol synthase (n-C12:0) | CDP-1,2-didodecanoylglycerol + Glycerol 3-phosphate -> CMP + proton + Phosphatidylglycerophosphate (didodecanoyl, n-C12:0) | cytosol | 2.7.8.5 | 469617.3.peg.164 or 469617.3.peg.791 | -
PGPP120: phosphatidylglycerol phosphate phosphatase (n-C14:0) | Water + Phosphatidylglycerophosphate (didodecanoyl, n-C12:0) -> Phosphatidylglycerol (didodecanoyl, n-C12:0) + hydrogenphosphate | cytosol | 3.1.3.27 | 469617.3.peg.644 | -
PSSA120: Phosphatidylserine syntase (n-C12:0) | CDP-1,2-didodecanoylglycerol + L-serine -> CMP + proton + phosphatidylserine (didodecanoyl, n-C12:0) | cytosol | 2.7.8.8 | 469617.3.peg.37 | -
PSD120: Phosphatidylserine decarboxylase (n-C12:0) | proton + phosphatidylserine (didodecanoyl, n-C12:0) -> Carbon dioxide + phosphatidylethanolamine (didodecanoyl, n-C12:0) | cytosol | 4.1.1.65 | 469617.3.peg.1691 | -
LPLIPAL1A120: Lysophospholipase L1 (2-acylglycerophosphotidate, n-C12:0) | 1-acyl-sn-glycerol 3-phosphate(2-) + Water -> laurate + Glycerol 3-phosphate + proton | cytosol | 3.1.1.5 | 469617.3.peg.1044 | -
G3PAT140: glycerol-3-phosphate acyltransferase (C14:0) | Glycerol 3-phosphate + Myristoyl-ACP (n-C14:0ACP) -> 1-tetradecanoyl-sn-glycerol 3-phosphate + acyl carrier protein | cytosol | 2.3.1.15 | 469617.3.peg.1253 and 469617.3.peg.975 | -
AGPAT140: 1-tetradecanoyl-sn-glycerol 3-phosphate O-acyltransferase (n-C14:0) | 1-tetradecanoyl-sn-glycerol 3-phosphate + Myristoyl-ACP (n-C14:0ACP) -> acyl carrier protein + 1,2-ditetradecanoyl-sn-glycerol 3-phosphate | cytosol | 2.3.1.51 | 469617.3.peg.2936 | -
LPLIPAL1A140: Lysophospholipase L1 (2-acylglycerophosphotidate, n-C14:0) | 1-tetradecanoyl-sn-glycerol 3-phosphate + Water -> Glycerol 3-phosphate + proton + tetradecanoate (n-C14:0) | cytosol | 3.1.1.5 | 469617.3.peg.1044 | -
G3PAT141: glycerol-3-phosphate acyltransferase (C14:1) | Glycerol 3-phosphate + cis-tetradec-7-enoyl-[acyl-carrier protein] (n-C14:1) -> 1-tetradec-7-enoyl-sn-glycerol 3-phosphate + acyl carrier protein | cytosol | 2.3.1.15 | 469617.3.peg.1253 and 469617.3.peg.975 | -
AGPAT141: 1-tetradec-7-enoyl-sn-glycerol 3-phosphate O-acyltransferase (n-C14:1) | 1-tetradec-7-enoyl-sn-glycerol 3-phosphate + cis-tetradec-7-enoyl-[acyl-carrier protein] (n-C14:1) -> acyl carrier protein + 1,2-ditetradec-7-enoyl-sn-glycerol 3-phosphate | cytosol | 2.3.1.51 | 469617.3.peg.2936 | -
DASYN141: CDP-diacylglycerol synthetase (n-C14:1) | CTP + proton + 1,2-ditetradec-7-enoyl-sn-glycerol 3-phosphate -> CDP-1,2-ditetradec-7-enoylglycerol + Diphosphate | cytosol | 2.7.7.41 | 469617.3.peg.3135 or 469617.3.peg.792 | -
PGSA141: Phosphatidylglycerol synthase (n-C14:1) | CDP-1,2-ditetradec-7-enoylglycerol + Glycerol 3-phosphate -> CMP + proton + Phosphatidylglycerophosphate (ditetradec-7-enoyl, n-C14:1) | cytosol | 2.7.8.5 | 469617.3.peg.164 or 469617.3.peg.791 | -
PGPP141: phosphatidylglycerol phosphate phosphatase (n-C14:1) | Water + Phosphatidylglycerophosphate (ditetradec-7-enoyl, n-C14:1) -> Phosphatidylglycerol (ditetradec-7-enoyl, n-C14:1) + hydrogenphosphate | cytosol | 3.1.3.27 | 469617.3.peg.644 | -
PSSA141: Phosphatidylserine syntase (n-C14:1) | CDP-1,2-ditetradec-7-enoylglycerol + L-serine -> CMP + proton + phosphatidylserine (ditetradec-7-enoyl, n-C14:1) | cytosol | 2.7.8.8 | 469617.3.peg.37 | -
PSD141: Phosphatidylserine decarboxylase (n-C14:1) | proton + phosphatidylserine (ditetradec-7-enoyl, n-C14:1) -> Carbon dioxide + phosphatidylethanolamine (ditetradec-7-enoyl, n-C14:1) | cytosol | 4.1.1.65 | 469617.3.peg.1691 | -
LPLIPAL1A141: Lysophospholipase L1 (2-acylglycerophosphotidate, n-C14:1) | 1-tetradec-7-enoyl-sn-glycerol 3-phosphate + Water -> Glycerol 3-phosphate + proton + tetradecenoate (n-C14:1) | cytosol | 3.1.1.5 | 469617.3.peg.1044 | -
G3PAT160: glycerol-3-phosphate acyltransferase (C16:0) | Glycerol 3-phosphate + Palmitoyl-ACP (n-C16:0ACP) -> 1-hexadecanoyl-sn-glycerol 3-phosphate + acyl carrier protein | cytosol | 2.3.1.15 | 469617.3.peg.1253 and 469617.3.peg.975 | -
ACOAAGPAT160: palmitoyl-1-acylglycerol-3-phosphate O-acyltransferase | 1-hexadecanoyl-sn-glycerol 3-phosphate + Palmitoyl-CoA (n-C16:0CoA) -> Coenzyme A + 1,2-dihexadecanoyl-sn-glycerol 3-phosphate | cytosol | 2.3.1.51 | 469617.3.peg.2936 | -
DASYN160: CDP-diacylglycerol synthetase (n-C16:0) | CTP + proton + 1,2-dihexadecanoyl-sn-glycerol 3-phosphate -> CDP-1,2-dihexadecanoylglycerol + Diphosphate | cytosol | 2.7.7.41 | 469617.3.peg.3135 or 469617.3.peg.792 | -
PGSA160: Phosphatidylglycerol synthase (n-C16:0) | CDP-1,2-dihexadecanoylglycerol + Glycerol 3-phosphate -> CMP + proton + Phosphatidylglycerophosphate (dihexadecanoyl, n-C16:0) | cytosol | 2.7.8.5 | 469617.3.peg.164 or 469617.3.peg.791 | -
PGPP160: phosphatidylglycerol phosphate phosphatase (n-C16:0) | Water + Phosphatidylglycerophosphate (dihexadecanoyl, n-C16:0) -> Phosphatidylglycerol (dihexadecanoyl, n-C16:0) + hydrogenphosphate | cytosol | 3.1.3.27 | 469617.3.peg.644 | -
PSSA160: Phosphatidylserine syntase (n-C16:0) | CDP-1,2-dihexadecanoylglycerol + L-serine -> CMP + proton + phosphatidylserine (dihexadecanoyl, n-C16:0) | cytosol | 2.7.8.8 | 469617.3.peg.37 | -
PSD160: Phosphatidylserine decarboxylase (n-C16:0) | proton + phosphatidylserine (dihexadecanoyl, n-C16:0) -> Carbon dioxide + phosphatidylethanolamine (dihexadecanoyl, n-C16:0) | cytosol | 4.1.1.65 | 469617.3.peg.1691 | -
AGPAT160: 1-hexadecanoyl-sn-glycerol 3-phosphate O-acyltransferase (n-C16:0) | 1-hexadecanoyl-sn-glycerol 3-phosphate + Palmitoyl-ACP (n-C16:0ACP) -> acyl carrier protein + 1,2-dihexadecanoyl-sn-glycerol 3-phosphate | cytosol | 2.3.1.51 | 469617.3.peg.2936 | -
LPLIPAL1A160: Lysophospholipase L1 (2-acylglycerophosphotidate, n-C16:0) | 1-hexadecanoyl-sn-glycerol 3-phosphate + Water -> Glycerol 3-phosphate + proton + Hexadecanoate (n-C16:0) | cytosol | 3.1.1.5 | 469617.3.peg.1044 | -
G3PAT161: glycerol-3-phosphate acyltransferase (C16:1) | Glycerol 3-phosphate + cis-hexadec-9-enoyl-[acyl-carrier protein] (n-C16:1) -> 1-hexadec-9-enoyl-sn-glycerol 3-phosphate + acyl carrier protein | cytosol | 2.3.1.15 | 469617.3.peg.1253 and 469617.3.peg.975 | -
AGPAT161: 1-hexadec-7-enoyl-sn-glycerol 3-phosphate O-acyltransferase (n-C16:1) | 1-hexadec-9-enoyl-sn-glycerol 3-phosphate + cis-hexadec-9-enoyl-[acyl-carrier protein] (n-C16:1) -> acyl carrier protein + 1,2-dihexadec-9-enoyl-sn-glycerol 3-phosphate | cytosol | 2.3.1.51 | 469617.3.peg.2936 | -
DASYN161: CDP-diacylglycerol synthetase (n-C16:1) | CTP + proton + 1,2-dihexadec-9-enoyl-sn-glycerol 3-phosphate -> CDP-1,2-dihexadec-9-enoylglycerol + Diphosphate | cytosol | 2.7.7.41 | 469617.3.peg.3135 or 469617.3.peg.792 | -
PGSA161: Phosphatidylglycerol synthase (n-C16:1) | CDP-1,2-dihexadec-9-enoylglycerol + Glycerol 3-phosphate -> CMP + proton + Phosphatidylglycerophosphate (dihexadec-9-enoyl, n-C16:1) | cytosol | 2.7.8.5 | 469617.3.peg.164 or 469617.3.peg.791 | -
PGPP161: phosphatidylglycerol phosphate phosphatase (n-C16:1) | Water + Phosphatidylglycerophosphate (dihexadec-9-enoyl, n-C16:1) -> Phosphatidylglycerol (dihexadec-9-enoyl, n-C16:1) + hydrogenphosphate | cytosol | 3.1.3.27 | 469617.3.peg.644 | -
PSSA161: Phosphatidylserine syntase (n-C16:1) | CDP-1,2-dihexadec-9-enoylglycerol + L-serine -> CMP + proton + phosphatidylserine (dihexadec-9-enoyl, n-C16:1) | cytosol | 2.7.8.8 | 469617.3.peg.37 | -
PSD161: Phosphatidylserine decarboxylase (n-C16:1) | proton + phosphatidylserine (dihexadec-9-enoyl, n-C16:1) -> Carbon dioxide + phosphatidylethanolamine (dihexadec-9enoyl, n-C16:1) | cytosol | 4.1.1.65 | 469617.3.peg.1691 | -
LPLIPAL1A161: Lysophospholipase L1 (2-acylglycerophosphotidate, n-C16:1) | 1-hexadec-9-enoyl-sn-glycerol 3-phosphate + Water -> Glycerol 3-phosphate + proton + Hexadecenoate (n-C16:1) | cytosol | 3.1.1.5 | 469617.3.peg.1044 | -
G3PAT180: glycerol-3-phosphate acyltransferase (C18:0) | Glycerol 3-phosphate + Octadecanoyl-ACP (n-C18:0ACP) -> 1-octadecanoyl-sn-glycerol 3-phosphate + acyl carrier protein | cytosol | 2.3.1.15 | 469617.3.peg.1253 and 469617.3.peg.975 | -
ACOAAGPAT180: stearoyl-1-acylglycerol-3-phosphate O-acyltransferase | 1-octadecanoyl-sn-glycerol 3-phosphate + Stearoyl-CoA (n-C18:0CoA) -> Coenzyme A + 1,2-dioctadecanoyl-sn-glycerol 3-phosphate | cytosol | 2.3.1.51 | 469617.3.peg.2936 | -
DASYN180: CDP-diacylglycerol synthetase (n-C18:0) | CTP + proton + 1,2-dioctadecanoyl-sn-glycerol 3-phosphate -> CDP-1,2-dioctadecanoylglycerol + Diphosphate | cytosol | 2.7.7.41 | 469617.3.peg.3135 or 469617.3.peg.792 | -
PGSA180: Phosphatidylglycerol synthase (n-C18:0) | CDP-1,2-dioctadecanoylglycerol + Glycerol 3-phosphate -> CMP + proton + Phosphatidylglycerophosphate (dioctadecanoyl, n-C18:0) | cytosol | 2.7.8.5 | 469617.3.peg.164 or 469617.3.peg.791 | -
PGPP180: phosphatidylglycerol phosphate phosphatase (n-C18:0) | Water + Phosphatidylglycerophosphate (dioctadecanoyl, n-C18:0) -> Phosphatidylglycerol (dioctadecanoyl, n-C18:0) + hydrogenphosphate | cytosol | 3.1.3.27 | 469617.3.peg.644 | -
PSSA180: Phosphatidylserine syntase (n-C18:0) | CDP-1,2-dioctadecanoylglycerol + L-serine -> CMP + proton + phosphatidylserine (dioctadecanoyl, n-C18:0) | cytosol | 2.7.8.8 | 469617.3.peg.37 | -
PSD180: Phosphatidylserine decarboxylase (n-C18:0) | proton + phosphatidylserine (dioctadecanoyl, n-C18:0) -> Carbon dioxide + phosphatidylethanolamine (dioctadecanoyl, n-C18:0) | cytosol | 4.1.1.65 | 469617.3.peg.1691 | -
AGPAT180: 1-octadecanoyl-sn-glycerol 3-phosphate O-acyltransferase (n-C18:0) | 1-octadecanoyl-sn-glycerol 3-phosphate + Octadecanoyl-ACP (n-C18:0ACP) -> acyl carrier protein + 1,2-dioctadecanoyl-sn-glycerol 3-phosphate | cytosol | 2.3.1.51 | 469617.3.peg.2936 | -
LPLIPAL1A180: Lysophospholipase L1 (2-acylglycerophosphotidate, n-C18:0) | 1-octadecanoyl-sn-glycerol 3-phosphate + Water -> Glycerol 3-phosphate + proton + octadecanoate (n-C18:0) | cytosol | 3.1.1.5 | 469617.3.peg.1044 | -
G3PAT181: glycerol-3-phosphate acyltransferase (C18:1) | Glycerol 3-phosphate + cis-octadec-11-enoyl-[acyl-carrier protein] (n-C18:1) -> 1-octadec-11-enoyl-sn-glycerol 3-phosphate + acyl carrier protein | cytosol | 2.3.1.15 | 469617.3.peg.1253 and 469617.3.peg.975 | -
AGPAT181: 1-octadec-7-enoyl-sn-glycerol 3-phosphate O-acyltransferase (n-C18:1) | 1-octadec-11-enoyl-sn-glycerol 3-phosphate + cis-octadec-11-enoyl-[acyl-carrier protein] (n-C18:1) -> acyl carrier protein + 1,2-dioctadec-11-enoyl-sn-glycerol 3-phosphate | cytosol | 2.3.1.51 | 469617.3.peg.2936 | -
DASYN181: CDP-diacylglycerol synthetase (n-C18:1) | CTP + proton + 1,2-dioctadec-11-enoyl-sn-glycerol 3-phosphate -> CDP-1,2-dioctadec-11-enoylglycerol + Diphosphate | cytosol | 2.7.7.41 | 469617.3.peg.3135 or 469617.3.peg.792 | -
PGSA181: Phosphatidylglycerol synthase (n-C18:1) | CDP-1,2-dioctadec-11-enoylglycerol + Glycerol 3-phosphate -> CMP + proton + Phosphatidylglycerophosphate (dioctadec-11-enoyl, n-C18:1) | cytosol | 2.7.8.5 | 469617.3.peg.164 or 469617.3.peg.791 | -
PGPP181: phosphatidylglycerol phosphate phosphatase (n-C18:1) | Water + Phosphatidylglycerophosphate (dioctadec-11-enoyl, n-C18:1) -> Phosphatidylglycerol (dioctadec-11-enoyl, n-C18:1) + hydrogenphosphate | cytosol | 3.1.3.27 | 469617.3.peg.644 | -
PSSA181: Phosphatidylserine syntase (n-C18:1) | CDP-1,2-dioctadec-11-enoylglycerol + L-serine -> CMP + proton + phosphatidylserine (dioctadec-11-enoyl, n-C18:1) | cytosol | 2.7.8.8 | 469617.3.peg.37 | -
PSD181: Phosphatidylserine decarboxylase (n-C18:1) | proton + phosphatidylserine (dioctadec-11-enoyl, n-C18:1) -> Carbon dioxide + phosphatidylethanolamine (dioctadec-11-enoyl, n-C18:1) | cytosol | 4.1.1.65 | 469617.3.peg.1691 | -
LPLIPAL1A181: Lysophospholipase L1 (2-acylglycerophosphotidate, n-C18:1) | 1-octadec-11-enoyl-sn-glycerol 3-phosphate + Water -> Glycerol 3-phosphate + proton + octadecenoate (n-C18:1) | cytosol | 3.1.1.5 | 469617.3.peg.1044 | -
G3PATAI15: anteisopentadecanoyl-glycerol-3-phosphate O-acyltransferase | fa4coa,Anteiso-C15:0 CoA Anteisopentadecanoyl-CoA + Glycerol 3-phosphate + proton -> 1-anteisopentadecanoyl-sn-glycerol 3-phosphate (12-methyl-tetradecanoyl, anteiso-C15) + Coenzyme A | cytosol | 2.3.1.15 | 469617.3.peg.1253 and 469617.3.peg.975 | -
ACOAAGPATAI15: anteisopentadecanoyl-1-acylglycerol-3-phosphate O-acyltransferase | 1-anteisopentadecanoyl-sn-glycerol 3-phosphate (12-methyl-tetradecanoyl, anteiso-C15) + fa4coa,Anteiso-C15:0 CoA Anteisopentadecanoyl-CoA -> Coenzyme A + proton + 1,2-dianteisopentadecanoyl-sn-glycerol 3-phosphate (12-methyl-tetradecanoyl, anteiso-C15) | cytosol | 2.3.1.51 | 469617.3.peg.2936 | -
DASYNAI15: anteisopentadecanoyl-phosphatidate cytidylyltransferase | CTP + proton + 1,2-dianteisopentadecanoyl-sn-glycerol 3-phosphate (12-methyl-tetradecanoyl, anteiso-C15) -> CDP-1,2-dianteisopentadecanoylglycerol (12-methyl-tetradecanoyl, anteiso-C15) + Diphosphate | cytosol | 2.7.7.41 | 469617.3.peg.3135 or 469617.3.peg.792 | -
PGSAAI15: anteisopentadecanoyl-CDPdiacylglycerolsn-glycerol-3-phosphate 3-phosphatidyltransferase | CDP-1,2-dianteisopentadecanoylglycerol (12-methyl-tetradecanoyl, anteiso-C15) + Glycerol 3-phosphate -> CMP + proton + Phosphatidylglycerophosphate (12-methyl-tetradecanoyl, anteiso-C15) | cytosol | 2.7.8.5 | 469617.3.peg.164 or 469617.3.peg.791 | -
PGPPAI15: anteisopentadecanoyl-Phosphatidylglycerophosphate phosphohydrolase | Water + Phosphatidylglycerophosphate (12-methyl-tetradecanoyl, anteiso-C15) -> Phosphatidylglycerol (12-methyl-tetradecanoyl, anteiso-C15) + hydrogenphosphate | cytosol | 3.1.3.27 | 469617.3.peg.644 | -
PSSAAI15: anteisopentadecanoyl-CDPdiacylglycerol-serine O-phosphatidyltransferase | CDP-1,2-dianteisopentadecanoylglycerol (12-methyl-tetradecanoyl, anteiso-C15) + L-serine -> CMP + proton + Phosphatidylserine (12-methyl-tetradecanoyl, anteiso-C15) | cytosol | 2.7.8.8 | 469617.3.peg.37 | -
PSDAI15: anteisopentadecanoyl-phosphatidylserine decarboxylase | proton + Phosphatidylserine (12-methyl-tetradecanoyl, anteiso-C15) -> Carbon dioxide + Phosphatidylethanolamine (12-methyl-tetradecanoyl, anteiso-C15) | cytosol | 4.1.1.65 | 469617.3.peg.1691 | -
G3PATAI17: anteisoheptadecanoyl-glycerol-3-phosphate O-acyltransferase | fa12coa,Anteiso-C17:0 CoA Anteisoheptadecanoyl-CoA + Glycerol 3-phosphate -> 1-anteisoheptadecanoyl-sn-glycerol 3-phosphate (14-methyl-hexadecanoyl, anteiso-C17) + Coenzyme A | cytosol | 2.3.1.15 | 469617.3.peg.1253 and 469617.3.peg.975 | -
ACOAAGPATAI17: anteisoheptadecanoyl-1-acylglycerol-3-phosphate O-acyltransferase | 1-anteisoheptadecanoyl-sn-glycerol 3-phosphate (14-methyl-hexadecanoyl, anteiso-C17) + fa12coa,Anteiso-C17:0 CoA Anteisoheptadecanoyl-CoA -> Coenzyme A + 1,2-dianteisoheptadecanoyl-sn-glycerol 3-phosphate (14-methyl-hexadecanoyl, anteiso-C17) | cytosol | 2.3.1.51 | 469617.3.peg.2936 | -
DASYNAI17: anteisoheptadecanoyl-phosphatidate cytidylyltransferase | CTP + proton + 1,2-dianteisoheptadecanoyl-sn-glycerol 3-phosphate (14-methyl-hexadecanoyl, anteiso-C17) -> CDP-1,2-dianteisoheptadecanoylglycerol (14-methyl-hexadecanoyl, anteiso-C17) + Diphosphate | cytosol | 2.7.7.41 | 469617.3.peg.3135 or 469617.3.peg.792 | -
PGSAAI17: anteisoheptadecanoyl-CDPdiacylglycerolsn-glycerol-3-phosphate 3-phosphatidyltransferase | CDP-1,2-dianteisoheptadecanoylglycerol (14-methyl-hexadecanoyl, anteiso-C17) + Glycerol 3-phosphate -> CMP + proton + Phosphatidylglycerophosphate (14-methyl-hexadecanoyl, anteiso-C17) | cytosol | 2.7.8.5 | 469617.3.peg.164 or 469617.3.peg.791 | -
PGPPAI17: anteisoheptadecanoyl-Phosphatidylglycerophosphate phosphohydrolase | Water + Phosphatidylglycerophosphate (14-methyl-hexadecanoyl, anteiso-C17) -> Phosphatidylglycerol (14-methyl-hexadecanoyl, anteiso-C17) + hydrogenphosphate | cytosol | 3.1.3.27 | 469617.3.peg.644 | -